One subsystem of KBase model GCF_000092645.1, a genome-scale metabolic model of Thermobispora bispora DSM 43833: 12 reactions and 14 genes.
The model file names no subsystems; reactions are grouped by the subsystem or pathway that their identifiers have in BiGG, VMH, KEGG or MetaCyc, so a group may be only a fragment of its pathway.

1. ATP:D-ribose 5-phosphotransferase, EC 2.7.1.15
   ATP + D-Ribose <-> ADP + H+ + ribose-5-phosphate  (cytosol)
   Genes: TBIS_RS11815 and TBIS_RS12830

2. D-ribose-5-phosphate aldose-ketose-isomerase, EC 5.3.1.6
   ribose-5-phosphate <-> D-Ribulose5-phosphate  (cytosol)
   Genes: TBIS_RS12540

3. D-Ribulose-5-phosphate 3-epimerase, EC 5.1.3.1
   D-Ribulose5-phosphate <-> D-Xylulose5-phosphate  (cytosol)
   Genes: TBIS_RS06860

4. D-Xylulose 5-phosphate D-glyceraldehyde-3-phosphate-lyase (adding phosphate; acetyl-phosphate-forming), EC 4.1.2.22, 4.1.2.9
   Phosphate + D-Xylulose5-phosphate -> H2O + Glyceraldehyde3-phosphate + Acetylphosphate  (cytosol)
   Genes: TBIS_RS17465

5. sedoheptulose-7-phosphate:D-glyceraldehyde-3-phosphate glyceronetransferase, EC 2.2.1.2
   Glyceraldehyde3-phosphate + Sedoheptulose7-phosphate <-> D-fructose-6-phosphate + D-Erythrose4-phosphate  (cytosol)
   Genes: TBIS_RS09810

6. 2-deoxy-D-ribose-5-phosphate acetaldehyde-lyase (D-glyceraldehyde-3-phosphate-forming), EC 4.1.2.4
   deoxyribose-5-phosphate <-> Acetaldehyde + Glyceraldehyde3-phosphate  (cytosol)
   Genes: TBIS_RS01830

7. Sedoheptulose-7-phosphate:D-glyceraldehyde-3-phosphate glycolaldehyde transferase, EC 2.2.1.1
   Glyceraldehyde3-phosphate + Sedoheptulose7-phosphate <-> ribose-5-phosphate + D-Xylulose5-phosphate  (cytosol)
   Genes: TBIS_RS09805

8. ATP:D-ribose-5-phosphate diphosphotransferase, EC 2.7.6.1
   ATP + ribose-5-phosphate <-> AMP + H+ + PRPP  (cytosol)
   Genes: TBIS_RS04155 and TBIS_RS15675

9. Deoxyribokinase, EC 2.7.1.15
   ADP + H+ + deoxyribose-5-phosphate <-> ATP + Thyminose  (cytosol)
   Genes: TBIS_RS11815 and TBIS_RS12830

10. beta-D-Glucose-6-phosphate:NADP+ 1-oxoreductase, EC 1.1.1.49
   NADP + beta-D-Glucose 6-phosphate <-> NADPH + H+ + 6-phospho-D-glucono-1-5-lactone  (cytosol)
   Genes: TBIS_RS09820

11. 6-Phospho-D-glucono-1,5-lactone lactonohydrolase, EC 3.1.1.31
   H2O + 6-phospho-D-glucono-1-5-lactone -> H+ + 6-Phospho-D-gluconate  (cytosol)
   Genes: TBIS_RS09830

12. 6-Phospho-D-gluconate:NADP+ 2-oxidoreductase (decarboxylating), EC 1.1.1.351, 1.1.1.44
   NADP + 6-Phospho-D-gluconate -> NADPH + CO2 + D-Ribulose5-phosphate  (cytosol)
   Genes: TBIS_RS10445 and TBIS_RS00020

Subsystem: Pentose phosphate pathway